# Biosynthesis of nucleotide sugars - Leucobacter tenebrionis
KEGG pathway ltn01250
Organism: Leucobacter tenebrionis (Prokaryotes > Bacteria > Actinomycetota > Leucobacter)
Derived from the reference map by orthology, which does not show that the pathway is active here.
Class: Pathway map

[UDP-MurNAc biosynthesis, Fru-6P => UDP-MurNAc (module M00995, complete in this genome)]
Step 1: D-Fructose 6-phosphate => D-Glucosamine 6-phosphate. L-Glutamine + D-Fructose 6-phosphate <=> L-Glutamate + D-Glucosamine 6-phosphate (R00768, EC 2.6.1.16). Catalysed by glutamine---fructose-6-phosphate transaminase (isomerizing): glmS (KVY00_04770).
Step 2: D-Glucosamine 6-phosphate => alpha-D-Glucosamine 1-phosphate. alpha-D-Glucosamine 1-phosphate <=> D-Glucosamine 6-phosphate (R02060, EC 5.4.2.10). Catalysed by phosphoglucosamine mutase: glmM (KVY00_04780).
Step 3: alpha-D-Glucosamine 1-phosphate => N-Acetyl-alpha-D-glucosamine 1-phosphate. Acetyl-CoA + alpha-D-Glucosamine 1-phosphate <=> CoA + N-Acetyl-alpha-D-glucosamine 1-phosphate (R05332, EC 2.3.1.157). Catalysed by bifunctional UDP-N-acetylglucosamine pyrophosphorylase / glucosamine-1-phosphate N-acetyltransferase: glmU (KVY00_13890).
Step 4: N-Acetyl-alpha-D-glucosamine 1-phosphate => UDP-N-acetyl-alpha-D-glucosamine. UTP + N-Acetyl-alpha-D-glucosamine 1-phosphate <=> Diphosphate + UDP-N-acetyl-alpha-D-glucosamine (R00416, EC 2.7.7.23). Catalysed by bifunctional UDP-N-acetylglucosamine pyrophosphorylase / glucosamine-1-phosphate N-acetyltransferase: glmU.
Step 5: UDP-N-acetyl-alpha-D-glucosamine => UDP-N-acetyl-3-(1-carboxyvinyl)-D-glucosamine. Phosphoenolpyruvate + UDP-N-acetyl-alpha-D-glucosamine <=> UDP-N-acetyl-3-(1-carboxyvinyl)-D-glucosamine + Orthophosphate (R00660, EC 2.5.1.7). Catalysed by UDP-N-acetylglucosamine 1-carboxyvinyltransferase: murA (KVY00_02335).
Step 6: UDP-N-acetyl-3-(1-carboxyvinyl)-D-glucosamine => UDP-N-acetylmuramate. UDP-N-acetylmuramate + NAD+ <=> UDP-N-acetyl-3-(1-carboxyvinyl)-D-glucosamine + NADH + H+ (R03191, EC 1.3.1.98). Catalysed by UDP-N-acetylmuramate dehydrogenase: KVY00_07100. Alternatively: UDP-N-acetylmuramate + NADP+ <=> UDP-N-acetyl-3-(1-carboxyvinyl)-D-glucosamine + NADPH + H+ (R03192, EC 1.3.1.98). Catalysed by UDP-N-acetylmuramate dehydrogenase: KVY00_07100.

[UDP-Glc biosynthesis, Glc => UDP-Glc (module M00549, complete in this genome)]
Step 1: alpha-D-Glucose => alpha-D-Glucose 6-phosphate. Polyphosphate + alpha-D-Glucose <=> Polyphosphate + alpha-D-Glucose 6-phosphate (R02189, EC 2.7.1.63). Catalysed by polyphosphate glucokinase: KVY00_09900.
Step 2: alpha-D-Glucose 6-phosphate => D-Glucose 1-phosphate. D-Glucose 1-phosphate <=> alpha-D-Glucose 6-phosphate (R00959, EC 5.4.2.2). Catalysed by phosphoglucomutase: pgm (KVY00_07190).
Step 3: D-Glucose 1-phosphate => UDP-glucose. UTP + D-Glucose 1-phosphate <=> Diphosphate + UDP-glucose (R00289, EC 2.7.7.9). Catalysed by UTP--glucose-1-phosphate uridylyltransferase: galU (KVY00_05430).

[GDP-Man biosynthesis, Fru-6P => GDP-Man (module M01000, complete in this genome)]
Step 1: D-Fructose 6-phosphate <=> D-Mannose 6-phosphate. D-Mannose 6-phosphate <=> D-Fructose 6-phosphate (R00772, EC 5.3.1.8). Catalysed by mannose-6-phosphate isomerase: manA (KVY00_11275).
Step 2: D-Mannose 6-phosphate <=> D-Mannose 1-phosphate (R01818, EC 5.4.2.8). Catalysed by phosphomannomutase: KVY00_07690.
Step 3: D-Mannose 1-phosphate => GDP-mannose. GTP + D-Mannose 1-phosphate <=> Diphosphate + GDP-mannose (R00885, EC 2.7.7.13). Catalysed by mannose-1-phosphate guanylyltransferase: KVY00_07735.

[UDP-Galf biosynthesis, UDP-Glc => UDP-Galf (module M01004, complete in this genome)]
Step 1: UDP-glucose <=> UDP-alpha-D-galactose (R00291, EC 5.1.3.2). Catalysed by UDP-glucose 4-epimerase: galE (KVY00_11130).
Step 2: UDP-alpha-D-galactose <=> UDP-alpha-D-galactofuranose (R00505, EC 5.4.99.9). Catalysed by UDP-galactopyranose mutase: glf (KVY00_11255).

[ADP-LDmanHep biosynthesis, sedoheptulose-7P => ADP-LDmanHep (module M00064, partly present)]
Step 1: Sedoheptulose 7-phosphate <=> D-glycero-beta-D-manno-Heptose 7-phosphate (R05645, EC 5.3.1.28). Catalysed by D-sedoheptulose 7-phosphate isomerase: KVY00_14845.
Step 2: D-glycero-beta-D-manno-Heptose 7-phosphate => D-glycero-beta-D-manno-Heptose 1,7-bisphosphate. ATP + D-glycero-beta-D-manno-Heptose 7-phosphate <=> ADP + D-glycero-beta-D-manno-Heptose 1,7-bisphosphate (R05646, EC 2.7.1.167). Catalysed by D-beta-D-heptose 7-phosphate kinase / D-beta-D-heptose 1-phosphate adenosyltransferase: KVY00_14840; D-glycero-beta-D-manno-heptose-7-phosphate kinase: KVY00_14825.
Step 3: D-glycero-beta-D-manno-Heptose 1,7-bisphosphate => D-glycero-beta-D-manno-Heptose 1-phosphate. D-glycero-beta-D-manno-Heptose 1,7-bisphosphate + H2O <=> D-glycero-beta-D-manno-Heptose 1-phosphate + Orthophosphate (R05647, EC 3.1.3.82). Catalysed by D-glycero-D-manno-heptose 1,7-bisphosphate phosphatase: KVY00_14865.
Step 4: D-glycero-beta-D-manno-Heptose 1-phosphate => ADP-D-glycero-beta-D-manno-heptose. ATP + D-glycero-beta-D-manno-Heptose 1-phosphate <=> Diphosphate + ADP-D-glycero-beta-D-manno-heptose (R05644, EC 2.7.7.70). Catalysed by D-beta-D-heptose 7-phosphate kinase / D-beta-D-heptose 1-phosphate adenosyltransferase: KVY00_14840.
Step 5: ADP-D-glycero-beta-D-manno-heptose => ADP-L-glycero-beta-D-manno-heptose. Reaction R05176. No gene is listed for this step.

[GDP-DDmanHep biosynthesis, sedoheptulose-7P => GDP-DDmanHep (module M01028, partly present)]
Step 1: Sedoheptulose 7-phosphate <=> D-glycero-alpha-D-manno-Heptose 7-phosphate (R09769, EC 5.3.1.28). Catalysed by D-sedoheptulose 7-phosphate isomerase: KVY00_14845.
Step 2: D-glycero-alpha-D-manno-Heptose 7-phosphate => D-glycero-alpha-D-manno-Heptose 1,7-bisphosphate. Reaction R09770. No gene is listed for this step.
Step 3: D-glycero-alpha-D-manno-Heptose 1,7-bisphosphate => D-glycero-alpha-D-manno-Heptose 1-phosphate. D-glycero-alpha-D-manno-Heptose 1,7-bisphosphate + H2O <=> D-glycero-alpha-D-manno-Heptose 1-phosphate + Orthophosphate (R09771, EC 3.1.3.83). Catalysed by D-glycero-D-manno-heptose 1,7-bisphosphate phosphatase: KVY00_14865.
Step 4: D-glycero-alpha-D-manno-Heptose 1-phosphate => GDP-D-glycero-alpha-D-manno-heptose. Reaction R09772. No gene is listed for this step.

[Further reactions]
* UDP-N-acetyl-alpha-D-glucosamine => UDP-N-acetyl-2-amino-2-deoxy-D-glucuronate. UDP-N-acetyl-alpha-D-glucosamine + 2 NAD+ + H2O <=> UDP-N-acetyl-2-amino-2-deoxy-D-glucuronate + 2 NADH + 2 H+ (R00421, EC 1.1.1.136). Catalysed by UDP-N-acetyl-D-glucosamine dehydrogenase: KVY00_06425.
* UDP-glucose => UDP-glucuronate. UDP-glucose + H2O + 2 NAD+ <=> UDP-glucuronate + 2 NADH + 2 H+ (R00286, EC 1.1.1.22). Catalysed by UDPglucose 6-dehydrogenase: KVY00_12675.
* UDP-N-acetyl-alpha-D-glucosamine <=> UDP-N-acetyl-D-mannosamine (R00420, EC 5.1.3.14). Catalysed by UDP-N-acetylglucosamine 2-epimerase (non-hydrolysing): wecB (KVY00_14510).
* alpha-D-Glucose 6-phosphate <=> D-Fructose 6-phosphate (R13199, EC 5.3.1.9). Catalysed by glucose-6-phosphate isomerase: KVY00_00725.
* UDP-L-arabinose <=> UDP-L-arabinofuranose (R09009, EC 5.4.99.9). Catalysed by UDP-galactopyranose mutase: glf.
* D-Fructose => D-Fructose 6-phosphate. ATP + D-Fructose <=> ADP + D-Fructose 6-phosphate (R00760, EC 2.7.1.4). Catalysed by fructokinase: KVY00_10180.

[Modules complete in this genome]
* UDP-Glc biosynthesis, Glc => UDP-Glc (M00549)
* UDP-GlcNAc biosynthesis, prokaryotes, Fru-6P => UDP-GlcNAc (M00909)
* UDP-MurNAc biosynthesis, Fru-6P => UDP-MurNAc (M00995)
* UDP-Galf biosynthesis, UDP-Glc => UDP-Galf (M01004)
* GDP-Man biosynthesis, Fru-6P => GDP-Man (M01000)
